One subsystem of 1316411.3 (emmamglass/PATHGENN), a genome-scale metabolic model of Streptococcus sp. HSISS2: 3 reactions and 3 genes.
The model file names no subsystems; reactions are grouped by the subsystem or pathway that their identifiers have in BiGG, VMH, KEGG or MetaCyc, so a group may be only a fragment of its pathway.
Gene identifiers with a prefix, such as seqi:A6J79_04245, appear to be sequence matches in KEGG and can belong to other species.

- L-Glutamate <=> D-Glutamate in the cytosol. Glutamate Racemase (EC 5.1.1.3), encoded by seqi:A6J79_04245.
- UDP-N-acetylmuramoyl-L-alanine + ATP + D-Glutamate => UDP-N-acetylmuramoyl-L-alanyl-D-glutamate + ADP + Phosphate + H+ in the cytosol. UDP-N-acetylmuramoyl-L-alanine:D-glutamate ligase(ADP-forming) (EC 6.3.2.9), encoded by stf:Ssal_01380.
- UDP-MurNAc + ATP + L-Alanine => UDP-N-acetylmuramoyl-L-alanine + ADP + Phosphate + H+ in the cytosol. UDP-N-acetylmuramate:L-alanine ligase (ADP-forming) (EC 6.3.2.8), encoded by stn:STND_0237.

Genes: seqi:A6J79_04245, stn:STND_0237, stf:Ssal_01380

Subsystem: D-Glutamine and D-glutamate metabolism